AGORA 1.03 Lactobacillus ultunensis DSM 16047: Propanoate metabolism
Organism: Lactobacillus ultunensis DSM 16047
3 reactions and 6 genes.

1. 2-Oxobutanoate formate lyase, EC 2.3.1, 2.3.1.54
   2-Oxobutanoate + Coenzyme A => Formate + Propanoyl-CoA  (cytosol)
   Genes: 525365.3.peg.640 or 525365.3.peg.644

2. Phosphate acetyltransferase, EC 2.3.1.222, 2.3.1.8
   hydrogenphosphate + Propanoyl-CoA => Coenzyme A + Propanoyl phosphate  (cytosol)
   Genes: 525365.3.peg.755

3. Propionate kinase, EC 2.7.2.15
   ADP + Propanoyl phosphate <=> ATP + propionate  (cytosol)
   Genes: 525365.3.peg.10 or 525365.3.peg.36 or 525365.3.peg.817